Pathway: Biosynthesis of secondary metabolites - Faecalibacterium duncaniae JCM 31915 (part 1 of 2)
KEGG pathway fdu01110
Organism: Faecalibacterium duncaniae JCM 31915 (Prokaryotes > Bacteria > Clostridia > Faecalibacterium)
Projected from a reference pathway through KEGG orthologs, so not all of it need apply to this organism.
Class: Pathway map

## Valine/isoleucine biosynthesis, pyruvate => valine / 2-oxobutanoate => isoleucine (module M00019, complete in this genome)
Step 1: Pyruvate <=> (S)-2-Acetolactate. (S)-2-Acetolactate + CO2 <=> 2 Pyruvate (R00226, EC 2.2.1.6). Catalysed by acetolactate synthase I/II/III large subunit: ilvB (GXM22_02630); acetolactate synthase I/III small subunit: ilvN (GXM22_02635).
Step 2: (S)-2-Acetolactate <=> 3-Hydroxy-3-methyl-2-oxobutanoic acid (R05071, EC 1.1.1.86). Catalysed by ketol-acid reductoisomerase: ilvC (GXM22_02640).
Step 3: 3-Hydroxy-3-methyl-2-oxobutanoic acid <=> (R)-2,3-Dihydroxy-3-methylbutanoate. (R)-2,3-Dihydroxy-3-methylbutanoate + NADP+ <=> 3-Hydroxy-3-methyl-2-oxobutanoic acid + NADPH + H+ (R04440, EC 1.1.1.86). Catalysed by ketol-acid reductoisomerase: ilvC.
  Alternative to steps 2-3: (S)-2-Acetolactate => (R)-2,3-Dihydroxy-3-methylbutanoate. (R)-2,3-Dihydroxy-3-methylbutanoate + NADP+ <=> (S)-2-Acetolactate + NADPH + H+ (R04439, EC 1.1.1.86). Catalysed by ketol-acid reductoisomerase: ilvC.
Step 4: (R)-2,3-Dihydroxy-3-methylbutanoate <=> 3-Methyl-2-oxobutanoic acid. (R)-2,3-Dihydroxy-3-methylbutanoate <=> 3-Methyl-2-oxobutanoic acid + H2O (R04441, EC 4.2.1.9). Catalysed by dihydroxy-acid dehydratase: ilvD (GXM22_02645).
Step 5: 3-Methyl-2-oxobutanoic acid <=> L-Valine. L-Valine + 2-Oxoglutarate <=> 3-Methyl-2-oxobutanoic acid + L-Glutamate (R01214, EC 2.6.1.42). Catalysed by branched-chain amino acid aminotransferase: GXM22_00285.
Step 6: New starting compound: 2-Oxobutanoate <=> (S)-2-Aceto-2-hydroxybutanoate. Pyruvate + 2-Oxobutanoate <=> (S)-2-Aceto-2-hydroxybutanoate + CO2 (R08648, EC 2.2.1.6). Catalysed by acetolactate synthase I/II/III large subunit: ilvB; acetolactate synthase I/III small subunit: ilvN.
Step 7: (S)-2-Aceto-2-hydroxybutanoate <=> (R)-3-Hydroxy-3-methyl-2-oxopentanoate (R05069, EC 1.1.1.86). Catalysed by ketol-acid reductoisomerase: ilvC.
Step 8: (R)-3-Hydroxy-3-methyl-2-oxopentanoate <=> (R)-2,3-Dihydroxy-3-methylpentanoate. (R)-2,3-Dihydroxy-3-methylpentanoate + NADP+ <=> (R)-3-Hydroxy-3-methyl-2-oxopentanoate + NADPH + H+ (R05068, EC 1.1.1.86). Catalysed by ketol-acid reductoisomerase: ilvC.
Step 9: (R)-2,3-Dihydroxy-3-methylpentanoate <=> (S)-3-Methyl-2-oxopentanoic acid. (R)-2,3-Dihydroxy-3-methylpentanoate <=> (S)-3-Methyl-2-oxopentanoic acid + H2O (R05070, EC 4.2.1.9). Catalysed by dihydroxy-acid dehydratase: ilvD.
Step 10: (S)-3-Methyl-2-oxopentanoic acid <=> L-Isoleucine. L-Isoleucine + 2-Oxoglutarate <=> (S)-3-Methyl-2-oxopentanoic acid + L-Glutamate (R02199, EC 2.6.1.42). Catalysed by branched-chain amino acid aminotransferase: GXM22_00285.

## Histidine biosynthesis, PRPP => histidine (module M00026, complete in this genome)
Step 1: 5-Phospho-alpha-D-ribose 1-diphosphate <=> 1-(5-Phospho-D-ribosyl)-ATP. 1-(5-Phospho-D-ribosyl)-ATP + Diphosphate <=> ATP + 5-Phospho-alpha-D-ribose 1-diphosphate (R01071, EC 2.4.2.17). Catalysed by ATP phosphoribosyltransferase: GXM22_02170.
Step 2: 1-(5-Phospho-D-ribosyl)-ATP <=> Phosphoribosyl-AMP. 1-(5-Phospho-D-ribosyl)-ATP + H2O <=> Phosphoribosyl-AMP + Diphosphate (R04035, EC 3.6.1.31). Catalysed by phosphoribosyl-AMP cyclohydrolase / phosphoribosyl-ATP pyrophosphohydrolase: GXM22_02205.
Step 3: Phosphoribosyl-AMP <=> 5-(5-Phospho-D-ribosylaminoformimino)-1-(5-phosphoribosyl)-imidazole-4-carboxamide. Phosphoribosyl-AMP + H2O <=> 5-(5-Phospho-D-ribosylaminoformimino)-1-(5-phosphoribosyl)-imidazole-4-carboxamide (R04037, EC 3.5.4.19). Catalysed by phosphoribosyl-AMP cyclohydrolase / phosphoribosyl-ATP pyrophosphohydrolase: GXM22_02205.
Step 4: 5-(5-Phospho-D-ribosylaminoformimino)-1-(5-phosphoribosyl)-imidazole-4-carboxamide <=> N-(5'-Phospho-D-1'-ribulosylformimino)-5-amino-1-(5''-phospho-D-ribosyl)-4-imidazolecarboxamide (R04640, EC 5.3.1.16). Catalysed by phosphoribosylformimino-5-aminoimidazole carboxamide ribotide isomerase: hisA (GXM22_02195).
Step 5: N-(5'-Phospho-D-1'-ribulosylformimino)-5-amino-1-(5''-phospho-D-ribosyl)-4-imidazolecarboxamide <=> D-erythro-1-(Imidazol-4-yl)glycerol 3-phosphate. N-(5'-Phospho-D-1'-ribulosylformimino)-5-amino-1-(5''-phospho-D-ribosyl)-4-imidazolecarboxamide + L-Glutamine <=> D-erythro-1-(Imidazol-4-yl)glycerol 3-phosphate + 1-(5'-Phosphoribosyl)-5-amino-4-imidazolecarboxamide + L-Glutamate (R04558, EC 4.3.2.10). Catalysed by imidazole glycerol-phosphate synthase subunit HisF: hisF (GXM22_02200); imidazole glycerol-phosphate synthase subunit HisH: hisH (GXM22_02190).
Step 6: D-erythro-1-(Imidazol-4-yl)glycerol 3-phosphate <=> 3-(Imidazol-4-yl)-2-oxopropyl phosphate. D-erythro-1-(Imidazol-4-yl)glycerol 3-phosphate <=> 3-(Imidazol-4-yl)-2-oxopropyl phosphate + H2O (R03457, EC 4.2.1.19). Catalysed by imidazoleglycerol-phosphate dehydratase: hisB (GXM22_02185).
Step 7: 3-(Imidazol-4-yl)-2-oxopropyl phosphate <=> L-Histidinol phosphate. L-Histidinol phosphate + 2-Oxoglutarate <=> 3-(Imidazol-4-yl)-2-oxopropyl phosphate + L-Glutamate (R03243, EC 2.6.1.9). Catalysed by histidinol-phosphate aminotransferase: GXM22_02180.
Step 8: L-Histidinol phosphate <=> L-Histidinol. L-Histidinol phosphate + H2O <=> L-Histidinol + Orthophosphate (R03013, EC 3.1.3.15). Catalysed by histidinol-phosphatase (PHP family): GXM22_02210.
Step 9: L-Histidinol <=> L-Histidinal. L-Histidinol + NAD+ <=> L-Histidinal + NADH + H+ (R03012, EC 1.1.1.23). Catalysed by histidinol dehydrogenase: hisD (GXM22_02175).
Step 10: L-Histidinal <=> L-Histidine. L-Histidinal + H2O + NAD+ <=> L-Histidine + NADH + H+ (R01163, EC 1.1.1.23). Catalysed by histidinol dehydrogenase: hisD.

## Lysine biosynthesis, DAP aminotransferase pathway, aspartate => lysine (module M00527, complete in this genome)
Step 1: L-Aspartate <=> 4-Phospho-L-aspartate. ATP + L-Aspartate <=> ADP + 4-Phospho-L-aspartate (R00480, EC 2.7.2.4). Catalysed by aspartate kinase: GXM22_06320.
Step 2: 4-Phospho-L-aspartate <=> L-Aspartate 4-semialdehyde. L-Aspartate 4-semialdehyde + Orthophosphate + NADP+ <=> 4-Phospho-L-aspartate + NADPH + H+ (R02291, EC 1.2.1.11). Catalysed by aspartate-semialdehyde dehydrogenase: asd (GXM22_07565).
Step 3: L-Aspartate 4-semialdehyde <=> (2S,4S)-4-Hydroxy-2,3,4,5-tetrahydrodipicolinate. L-Aspartate 4-semialdehyde + Pyruvate <=> (2S,4S)-4-Hydroxy-2,3,4,5-tetrahydrodipicolinate + H2O (R10147, EC 4.3.3.7). Catalysed by 4-hydroxy-tetrahydrodipicolinate synthase: GXM22_07560.
Step 4: (2S,4S)-4-Hydroxy-2,3,4,5-tetrahydrodipicolinate <=> 2,3,4,5-Tetrahydrodipicolinate. 2,3,4,5-Tetrahydrodipicolinate + NAD+ + H2O <=> (2S,4S)-4-Hydroxy-2,3,4,5-tetrahydrodipicolinate + NADH + H+ (R04198, EC 1.17.1.8). Catalysed by 4-hydroxy-tetrahydrodipicolinate reductase: GXM22_07555. Alternatively: 2,3,4,5-Tetrahydrodipicolinate + NADP+ + H2O <=> (2S,4S)-4-Hydroxy-2,3,4,5-tetrahydrodipicolinate + NADPH + H+ (R04199, EC 1.17.1.8). Catalysed by 4-hydroxy-tetrahydrodipicolinate reductase: GXM22_07555.
Step 5: 2,3,4,5-Tetrahydrodipicolinate <=> LL-2,6-Diaminoheptanedioate. LL-2,6-Diaminoheptanedioate + 2-Oxoglutarate <=> 2,3,4,5-Tetrahydrodipicolinate + L-Glutamate + H2O (R07613, EC 2.6.1.83). Catalysed by LL-diaminopimelate aminotransferase: GXM22_05340.
Step 6: LL-2,6-Diaminoheptanedioate <=> meso-2,6-Diaminoheptanedioate (R02735, EC 5.1.1.7). Catalysed by diaminopimelate epimerase: GXM22_05345.
Step 7: meso-2,6-Diaminoheptanedioate <=> L-Lysine. meso-2,6-Diaminoheptanedioate <=> L-Lysine + CO2 (R00451, EC 4.1.1.20). Catalysed by diaminopimelate decarboxylase: GXM22_06190.

## Threonine biosynthesis, aspartate => homoserine => threonine (module M00018, complete in this genome)
Step 1: L-Aspartate <=> 4-Phospho-L-aspartate. Reaction R00480 (GXM22_06320), as in step 1 of module M00527.
Step 2: 4-Phospho-L-aspartate <=> L-Aspartate 4-semialdehyde. Reaction R02291 (asd), as in step 2 of module M00527.
Step 3: L-Aspartate 4-semialdehyde <=> L-Homoserine. L-Homoserine + NAD+ <=> L-Aspartate 4-semialdehyde + NADH + H+ (R01773, EC 1.1.1.3). Catalysed by homoserine dehydrogenase: GXM22_06310. Alternatively: L-Homoserine + NADP+ <=> L-Aspartate 4-semialdehyde + NADPH + H+ (R01775, EC 1.1.1.3). Catalysed by homoserine dehydrogenase: GXM22_06310.
Step 4: L-Homoserine <=> O-Phospho-L-homoserine. ATP + L-Homoserine <=> ADP + O-Phospho-L-homoserine (R01771, EC 2.7.1.39). Catalysed by homoserine kinase: GXM22_06315.
Step 5: O-Phospho-L-homoserine <=> L-Threonine. O-Phospho-L-homoserine + H2O <=> L-Threonine + Orthophosphate (R01466, EC 4.2.3.1). Catalysed by threonine synthase: GXM22_07835.

## Leucine biosynthesis, 2-oxoisovalerate => 2-oxoisocaproate (module M00432, complete in this genome)
Step 1: 3-Methyl-2-oxobutanoic acid + Acetyl-CoA <=> alpha-Isopropylmalate. alpha-Isopropylmalate + CoA <=> Acetyl-CoA + 3-Methyl-2-oxobutanoic acid + H2O (R01213, EC 2.3.3.13). Catalysed by 2-isopropylmalate synthase: GXM22_11510.
Step 2: alpha-Isopropylmalate <=> (2R,3S)-3-Isopropylmalate. alpha-Isopropylmalate <=> 2-Isopropylmaleate + H2O (R03968, EC 4.2.1.33). Catalysed by 3-isopropylmalate/(R)-2-methylmalate dehydratase large subunit: leuC (GXM22_11505); 3-isopropylmalate/(R)-2-methylmalate dehydratase small subunit: leuD (GXM22_11500). Then: (2R,3S)-3-Isopropylmalate <=> 2-Isopropylmaleate + H2O (R04001, EC 4.2.1.33). Catalysed by 3-isopropylmalate/(R)-2-methylmalate dehydratase large subunit: leuC; 3-isopropylmalate/(R)-2-methylmalate dehydratase small subunit: leuD.
Step 3: (2R,3S)-3-Isopropylmalate => 4-Methyl-2-oxopentanoate. (2R,3S)-3-Isopropylmalate + NAD+ <=> (2S)-2-Isopropyl-3-oxosuccinate + NADH + H+ (R04426, EC 1.1.1.85). Catalysed by 3-isopropylmalate dehydrogenase: leuB (GXM22_11495). Then: 4-Methyl-2-oxopentanoate + CO2 <=> (2S)-2-Isopropyl-3-oxosuccinate (R01652). Non-enzymatic.

## dTDP-L-Rha biosynthesis, Glc-1P => dTDP-L-Rha (module M00793, complete in this genome)
Step 1: D-Glucose 1-phosphate <=> dTDP-glucose. dTTP + D-Glucose 1-phosphate <=> Diphosphate + dTDP-glucose (R02328, EC 2.7.7.24). Catalysed by glucose-1-phosphate thymidylyltransferase: rfbA (GXM22_02995).
Step 2: dTDP-glucose <=> dTDP-4-oxo-6-deoxy-D-glucose. dTDP-glucose <=> dTDP-4-oxo-6-deoxy-D-glucose + H2O (R06513, EC 4.2.1.46). Catalysed by dTDP-glucose 4,6-dehydratase: rfbB (GXM22_03005).
Step 3: dTDP-4-oxo-6-deoxy-D-glucose <=> dTDP-4-dehydro-beta-L-rhamnose (R06514, EC 5.1.3.13). Catalysed by dTDP-4-dehydrorhamnose 3,5-epimerase: rfbC (GXM22_13080).
Step 4: dTDP-4-dehydro-beta-L-rhamnose <=> dTDP-L-rhamnose. dTDP-L-rhamnose + NADP+ <=> dTDP-4-dehydro-beta-L-rhamnose + NADPH + H+ (R02777, EC 1.1.1.133). Catalysed by dTDP-4-dehydrorhamnose reductase: rfbD (GXM22_03000), GXM22_08025.

## Cysteine biosynthesis, serine => cysteine (module M00021, complete in this genome)
Step 1: L-Serine <=> O-Acetyl-L-serine. L-Serine + Acetyl-CoA <=> O-Acetyl-L-serine + CoA (R00586, EC 2.3.1.30). Catalysed by serine O-acetyltransferase: cysE (GXM22_02790).
Step 2: O-Acetyl-L-serine + Hydrogen sulfide <=> L-Cysteine. O-Acetyl-L-serine + Hydrogen sulfide <=> L-Cysteine + Acetate (R00897, EC 2.5.1.47). Catalysed by cysteine synthase: cysK (GXM22_02915), GXM22_11940.

## C5 isoprenoid biosynthesis, non-mevalonate pathway (module M00096, partly present)
Step 1: D-Glyceraldehyde 3-phosphate + Pyruvate <=> 1-Deoxy-D-xylulose 5-phosphate. Pyruvate + D-Glyceraldehyde 3-phosphate <=> 1-Deoxy-D-xylulose 5-phosphate + CO2 (R05636, EC 2.2.1.7). Catalysed by 1-deoxy-D-xylulose-5-phosphate synthase: dxs (GXM22_07515).
Step 2: 1-Deoxy-D-xylulose 5-phosphate <=> 2-C-Methyl-D-erythritol 4-phosphate. 2-C-Methyl-D-erythritol 4-phosphate + NADP+ <=> 1-Deoxy-D-xylulose 5-phosphate + NADPH + H+ (R05688, EC 1.1.1.267). Catalysed by 1-deoxy-D-xylulose-5-phosphate reductoisomerase: GXM22_06240.
Step 3: 2-C-Methyl-D-erythritol 4-phosphate <=> 4-(Cytidine 5'-diphospho)-2-C-methyl-D-erythritol. 2-C-Methyl-D-erythritol 4-phosphate + CTP <=> 4-(Cytidine 5'-diphospho)-2-C-methyl-D-erythritol + Diphosphate (R05633, EC 2.7.7.60). Catalysed by 2-C-methyl-D-erythritol 4-phosphate cytidylyltransferase / 2-C-methyl-D-erythritol 2,4-cyclodiphosphate synthase: GXM22_04960.
Step 4: 4-(Cytidine 5'-diphospho)-2-C-methyl-D-erythritol <=> 2-Phospho-4-(cytidine 5'-diphospho)-2-C-methyl-D-erythritol. 4-(Cytidine 5'-diphospho)-2-C-methyl-D-erythritol + ATP <=> 2-Phospho-4-(cytidine 5'-diphospho)-2-C-methyl-D-erythritol + ADP (R05634, EC 2.7.1.148). Catalysed by 4-diphosphocytidyl-2-C-methyl-D-erythritol kinase: ispE (GXM22_03655).
Step 5: 2-Phospho-4-(cytidine 5'-diphospho)-2-C-methyl-D-erythritol <=> 2-C-Methyl-D-erythritol 2,4-cyclodiphosphate. 2-Phospho-4-(cytidine 5'-diphospho)-2-C-methyl-D-erythritol <=> 2-C-Methyl-D-erythritol 2,4-cyclodiphosphate + CMP (R05637, EC 4.6.1.12). Catalysed by 2-C-methyl-D-erythritol 4-phosphate cytidylyltransferase / 2-C-methyl-D-erythritol 2,4-cyclodiphosphate synthase: GXM22_04960.
Step 6: 2-C-Methyl-D-erythritol 2,4-cyclodiphosphate <=> 1-Hydroxy-2-methyl-2-butenyl 4-diphosphate. 2-C-Methyl-D-erythritol 2,4-cyclodiphosphate + 2 Reduced ferredoxin <=> 1-Hydroxy-2-methyl-2-butenyl 4-diphosphate + H2O + 2 Oxidized ferredoxin (R08689, EC 1.17.7.1). Catalysed by (E)-4-hydroxy-3-methylbut-2-enyl-diphosphate synthase: ispG (GXM22_06250). Alternatively: 1-Hydroxy-2-methyl-2-butenyl 4-diphosphate + H2O + Oxidized flavodoxin <=> 2-C-Methyl-D-erythritol 2,4-cyclodiphosphate + Reduced flavodoxin (R10859, EC 1.17.7.3). Catalysed by (E)-4-hydroxy-3-methylbut-2-enyl-diphosphate synthase: ispG.
Step 7: 1-Hydroxy-2-methyl-2-butenyl 4-diphosphate <=> Isopentenyl diphosphate. Reaction R05884. No gene is listed for this step.
Step 8: Isopentenyl diphosphate <=> Dimethylallyl diphosphate. Reaction R01123. No gene is listed for this step.

## Shikimate pathway, phosphoenolpyruvate + erythrose-4P => chorismate (module M00022, partly present)
Step 1: Phosphoenolpyruvate + D-Erythrose 4-phosphate <=> 2-Dehydro-3-deoxy-D-arabino-heptonate 7-phosphate. Phosphoenolpyruvate + D-Erythrose 4-phosphate + H2O <=> 2-Dehydro-3-deoxy-D-arabino-heptonate 7-phosphate + Orthophosphate (R01826, EC 2.5.1.54). Catalysed by 3-deoxy-7-phosphoheptulonate synthase: aroF (GXM22_01000), aroF (GXM22_05180).
Step 2: 2-Dehydro-3-deoxy-D-arabino-heptonate 7-phosphate <=> 3-Dehydroquinate. 2-Dehydro-3-deoxy-D-arabino-heptonate 7-phosphate <=> 3-Dehydroquinate + Orthophosphate (R03083, EC 4.2.3.4). Catalysed by 3-dehydroquinate synthase: aroB (GXM22_00980).
Step 3: 3-Dehydroquinate <=> 3-Dehydroshikimate. 3-Dehydroquinate <=> 3-Dehydroshikimate + H2O (R03084, EC 4.2.1.10). Catalysed by 3-dehydroquinate dehydratase I: aroD (GXM22_01155); 3-dehydroquinate dehydratase II: GXM22_00995.
Step 4: 3-Dehydroshikimate <=> Shikimate. Reaction R02413. No gene is listed for this step.
Step 5: Shikimate <=> Shikimate 3-phosphate. Reaction R02412. No gene is listed for this step.
Step 6: Shikimate 3-phosphate <=> 5-O-(1-Carboxyvinyl)-3-phosphoshikimate. Phosphoenolpyruvate + Shikimate 3-phosphate <=> Orthophosphate + 5-O-(1-Carboxyvinyl)-3-phosphoshikimate (R03460, EC 2.5.1.19). Catalysed by 3-phosphoshikimate 1-carboxyvinyltransferase: aroA (GXM22_01005).
Step 7: 5-O-(1-Carboxyvinyl)-3-phosphoshikimate <=> Chorismate. 5-O-(1-Carboxyvinyl)-3-phosphoshikimate <=> Chorismate + Orthophosphate (R01714, EC 4.2.3.5). Catalysed by chorismate synthase: aroC (GXM22_00985).

## Ornithine-ammonia cycle (module M00978, partly present)
Step 1: Ammonia <=> L-Glutamine. ATP + L-Glutamate + Ammonia <=> ADP + Orthophosphate + L-Glutamine (R00253, EC 6.3.1.2). Catalysed by glutamine synthetase: GXM22_08235, GXM22_08240.
Step 2: L-Glutamine <=> Carbamoyl phosphate. 2 ATP + L-Glutamine + HCO3- + H2O <=> 2 ADP + Orthophosphate + L-Glutamate + Carbamoyl phosphate (R00575, EC 6.3.5.5). Catalysed by carbamoyl-phosphate synthase large subunit: carB (GXM22_02825); carbamoyl-phosphate synthase small subunit: carA (GXM22_02820).
Step 3: Carbamoyl phosphate <=> L-Citrulline. Carbamoyl phosphate + L-Ornithine <=> Orthophosphate + L-Citrulline (R01398, EC 2.1.3.3). Catalysed by ornithine carbamoyltransferase: argF (GXM22_00355), argF (GXM22_02670).
Step 4: L-Citrulline <=> N-(L-Arginino)succinate. ATP + L-Citrulline + L-Aspartate <=> AMP + Diphosphate + N-(L-Arginino)succinate (R01954, EC 6.3.4.5). Catalysed by argininosuccinate synthase: GXM22_00325.
Step 5: N-(L-Arginino)succinate <=> L-Arginine. N-(L-Arginino)succinate <=> Fumarate + L-Arginine (R01086, EC 4.3.2.1). Catalysed by argininosuccinate lyase: argH (GXM22_00330).
Step 6: L-Arginine <=> CO2 + Ammonia. Reaction R13308. No gene is listed for this step.

## Phenylalanine biosynthesis, chorismate => phenylpyruvate => phenylalanine (module M00024, partly present)
Step 1: Chorismate <=> Prephenate (R01715, EC 5.4.99.5). Catalysed by chorismate mutase: GXM22_06305; chorismate mutase / prephenate dehydratase: GXM22_00975.
Step 2: Prephenate <=> Phenylpyruvate. Prephenate <=> Phenylpyruvate + H2O + CO2 (R01373, EC 4.2.1.51). Catalysed by chorismate mutase / prephenate dehydratase: GXM22_00975.
Step 3: Phenylpyruvate <=> L-Phenylalanine. L-Phenylalanine + 2-Oxoglutarate <=> Phenylpyruvate + L-Glutamate (R00694, EC 2.6.1.1, 2.6.1.9). Catalysed by histidinol-phosphate aminotransferase: GXM22_02180; aspartate aminotransferase: GXM22_01260.

## C10-C20 isoprenoid biosynthesis, bacteria (module M00364, partly present)
Step 1: Dimethylallyl diphosphate + Isopentenyl diphosphate <=> Geranyl diphosphate. Dimethylallyl diphosphate + Isopentenyl diphosphate <=> Diphosphate + Geranyl diphosphate (R01658, EC 2.5.1.1). Catalysed by geranylgeranyl diphosphate synthase, type II: GXM22_07505.
Step 2: Geranyl diphosphate + Isopentenyl diphosphate <=> trans,trans-Farnesyl diphosphate. Geranyl diphosphate + Isopentenyl diphosphate <=> Diphosphate + trans,trans-Farnesyl diphosphate (R02003, EC 2.5.1.10). Catalysed by geranylgeranyl diphosphate synthase, type II: GXM22_07505.
Step 3: trans,trans-Farnesyl diphosphate + Isopentenyl diphosphate <=> Geranylgeranyl diphosphate. trans,trans-Farnesyl diphosphate + Isopentenyl diphosphate <=> Diphosphate + Geranylgeranyl diphosphate (R02061, EC 2.5.1.29). Catalysed by geranylgeranyl diphosphate synthase, type II: GXM22_07505.

## Trehalose biosynthesis, D-glucose-1P => trehalose (module M00565, partly present)
Step 1: D-Glucose 1-phosphate <=> ADP-glucose. ATP + D-Glucose 1-phosphate <=> Diphosphate + ADP-glucose (R00948, EC 2.7.7.27). Catalysed by glucose-1-phosphate adenylyltransferase: GXM22_01080, glgD (GXM22_01085).
Step 2: ADP-glucose <=> Amylose. ADP-glucose + Amylose <=> ADP + Amylose (R02421, EC 2.4.1.21). Catalysed by starch synthase: GXM22_01090.
Step 3: Amylose <=> Starch (R02110, EC 2.4.1.18). Catalysed by 1,4-alpha-glucan branching enzyme: glgB (GXM22_01075), glgB (GXM22_04345).
Step 4: Starch <=> Maltodextrin. Reaction R11261. No gene is listed for this step.
Step 5: Maltodextrin <=> 1-alpha-D-[(1->4)-alpha-D-Glucosyl](n-1)-alpha-D-glucopyranoside. Reaction R01824. No gene is listed for this step.
Step 6: 1-alpha-D-[(1->4)-alpha-D-Glucosyl](n-1)-alpha-D-glucopyranoside <=> alpha,alpha-Trehalose. Reaction R11256. No gene is listed for this step.

## Further reactions
  Acetyl-CoA <=> Acetoacetyl-CoA. 2 Acetyl-CoA <=> CoA + Acetoacetyl-CoA (R00238, EC 2.3.1.9). Catalysed by acetyl-CoA C-acetyltransferase: GXM22_07060.
  L-Glutamate <=> L-Glutamyl-tRNA(Glu). tRNA(Glu) + L-Glutamate + ATP <=> L-Glutamyl-tRNA(Glu) + Diphosphate + AMP (R05578, EC 6.1.1.17). Catalysed by glutamyl-tRNA synthetase: GXM22_13805, gluQ (GXM22_14870).
  2-Phosphoglycolate <=> Glycolate. 2-Phosphoglycolate + H2O <=> Glycolate + Orthophosphate (R01334, EC 3.1.3.18). Catalysed by phosphoglycolate phosphatase: GXM22_07410, GXM22_14920.
  Hydroxypyruvate <=> D-Glycerate. D-Glycerate + NAD+ <=> Hydroxypyruvate + NADH + H+ (R01388, EC 1.1.1.29). Catalysed by glycerate dehydrogenase: GXM22_05320.
  Riboflavin <=> FMN. ATP + Riboflavin <=> ADP + FMN (R00549, EC 2.7.1.26). Catalysed by riboflavin kinase / FMN adenylyltransferase: ribF (GXM22_04465).
  FMN <=> FAD. ATP + FMN <=> Diphosphate + FAD (R00161, EC 2.7.7.2). Catalysed by riboflavin kinase / FMN adenylyltransferase: ribF.
  Anthraniloyl-CoA <=> 2-Methylquinolin-4-ol. Anthraniloyl-CoA + 2 Malonyl-CoA <=> 2-Methylquinolin-4-ol + 3 CO2 + 3 CoA (R12049, EC 2.3.1.-). Catalysed by acyl carrier protein: acpP (GXM22_05350), GXM22_12025, acpP (GXM22_12735).
  L-Methionine <=> S-Adenosyl-L-methionine. Orthophosphate + Diphosphate + S-Adenosyl-L-methionine <=> ATP + L-Methionine + H2O (R00177, EC 2.5.1.6). Catalysed by S-adenosylmethionine synthetase: GXM22_02760.
  Acetyl-CoA + Oxaloacetate <=> Citrate. Citrate + CoA <=> Acetyl-CoA + H2O + Oxaloacetate (R00351, EC 2.3.3.1). Catalysed by citrate synthase: GXM22_10945.
  Citrate <=> cis-Aconitate. Citrate <=> cis-Aconitate + H2O (R01325, EC 4.2.1.3). Catalysed by aconitate hydratase: GXM22_06325.
  cis-Aconitate <=> Isocitrate. Isocitrate <=> cis-Aconitate + H2O (R01900, EC 4.2.1.3). Catalysed by aconitate hydratase: GXM22_06325.
  2-Dehydropantoate <=> (R)-Pantoate. (R)-Pantoate + NADP+ <=> 2-Dehydropantoate + NADPH + H+ (R02472, EC 1.1.1.169). Catalysed by 2-dehydropantoate 2-reductase: GXM22_07720.
  L-Arogenate <=> L-Phenylalanine. L-Arogenate <=> L-Phenylalanine + H2O + CO2 (R00691, EC 4.2.1.51). Catalysed by chorismate mutase / prephenate dehydratase: GXM22_00975.
  trans,trans-Farnesyl diphosphate <=> di-trans,poly-cis-Undecaprenyl diphosphate. trans,trans-Farnesyl diphosphate + 8 Isopentenyl diphosphate <=> di-trans,poly-cis-Undecaprenyl diphosphate + 8 Diphosphate (R06447, EC 2.5.1.31). Catalysed by undecaprenyl diphosphate synthase: uppS (GXM22_06230).
  Acyl-carrier protein + Malonyl-CoA <=> Malonyl-[acyl-carrier protein]. Malonyl-CoA + Acyl-carrier protein <=> CoA + Malonyl-[acyl-carrier protein] (R01626, EC 2.3.1.39). Catalysed by [acyl-carrier-protein] S-malonyltransferase: GXM22_12705.
  Acetyl-CoA <=> Malonyl-CoA. ATP + Acetyl-CoA + HCO3- <=> ADP + Orthophosphate + Malonyl-CoA (R00742, EC 6.4.1.2). Catalysed by acetyl-CoA carboxylase carboxyl transferase subunit alpha: GXM22_12725; acetyl-CoA carboxylase carboxyl transferase subunit beta: GXM22_12730.
  cis-beta-D-Glucosyl-2-hydroxycinnamate <=> cis-2-Hydroxycinnamate. cis-beta-D-Glucosyl-2-hydroxycinnamate + H2O <=> cis-2-Hydroxycinnamate + D-Glucose (R04998, EC 3.2.1.21). Catalysed by beta-glucosidase: GXM22_00370, GXM22_06785.
  Malonyl-CoA <=> Dodecanoyl-[acyl-carrier protein]. Malonyl-CoA + Acetyl-CoA <=> Dodecanoyl-[acyl-carrier protein] (R11671). Catalysed by 3-oxoacyl-[acyl-carrier protein] reductase: GXM22_01230; [acyl-carrier-protein] S-malonyltransferase: GXM22_12705.
  L-Aspartate <=> Oxaloacetate. L-Aspartate + 2-Oxoglutarate <=> Oxaloacetate + L-Glutamate (R00355, EC 2.6.1.1). Catalysed by aspartate aminotransferase: GXM22_01260.
  Oxaloacetate <=> Phosphoenolpyruvate. ATP + Oxaloacetate <=> ADP + Phosphoenolpyruvate + CO2 (R00341, EC 4.1.1.49). Catalysed by phosphoenolpyruvate carboxykinase (ATP): pckA (GXM22_14630).
